Alternate Carbon Metabolism in Leuconostoc carnosum JB16
Subsystem of EMBL GEMs Leuconostoc carnosum JB16, a genome-scale metabolic model of Leuconostoc carnosum JB16. It holds 50 reactions and 33 genes.
The model file names no subsystems; reactions are grouped by the subsystem or pathway that their identifiers have in BiGG, VMH, KEGG or MetaCyc, so a group may be only a fragment of its pathway.

1. Arbutin 6-phosphate glucohydrolase (AB6PGH), EC 3.2.1.86
   Arbutin 6-phosphate + H2O -> D-Glucose 6-phosphate + Hydroquinone  (cytosol)
   Genes: Q5R05_RS02725

2. Phosphoglucomutase (PGMT), EC 5.4.2.5
   D-Glucose 1-phosphate <-> D-Glucose 6-phosphate  (cytosol)
   Genes: WP_014973964.1

3. Alpha,alpha-trehalose-phosphate synthase (UDP-forming) (TRE6PS), EC 2.4.1.15
   D-Glucose 6-phosphate + UDPglucose -> H+ + Alpha,alpha'-Trehalose 6-phosphate + UDP  (cytosol)

4. Trehalose-6-phosphate hydrolase (TRE6PH), EC 3.2.1.93
   H2O + Alpha,alpha'-Trehalose 6-phosphate -> D-Glucose 6-phosphate + D-Glucose  (cytosol)
   Genes: WP_014973589.1 or WP_014974334.1 or WP_014974465.1

5. N-acetylmuramate 6-phosphate hydrolase (ACM6PH), EC 4.2.1.126
   N-acetylmuramate 6-phosphate + H2O -> N-Acetyl-D-glucosamine 6-phosphate + D-Lactate  (cytosol)

6. N-acetylglucosamine-6-phosphate deacetylase (AGDC), EC 3.5.1.25
   N-Acetyl-D-glucosamine 6-phosphate + H2O -> Acetate + D-Glucosamine 6-phosphate  (cytosol)
   Genes: nagA

7. Glucosamine-6-phosphate deaminase (G6PDA), EC 3.5.99.6
   D-Glucosamine 6-phosphate + H2O -> D-Fructose 6-phosphate + Ammonium  (cytosol)
   Genes: WP_014974865.1

8. D-fructose 6-phosphate phosphatase (F6PP)
   D-Fructose 6-phosphate + H2O -> D-Fructose + Phosphate  (cytosol)
   Genes: Q5R05_RS01685 or Q5R05_RS02720

9. Hexokinase (D-fructose:ATP) (HEX7), EC 2.7.1.4
   ATP + D-Fructose -> ADP + D-Fructose 6-phosphate + H+  (cytosol)
   Genes: WP_014974766.1

10. Mannose-6-phosphate isomerase (MAN6PI), EC 5.3.1.8
   D-Mannose 6-phosphate <-> D-Fructose 6-phosphate  (cytosol)
   Genes: Q5R05_RS01700

11. N-acetylmannosamine 6-phosphate epimerase (AMANAPEr), EC 5.1.3.9
   N-Acetyl-D-mannosamine 6-phosphate <-> N-Acetyl-D-glucosamine 6-phosphate  (cytosol)

12. N-Acetylneuraminate lyase (ACNML), EC 4.1.3.3
   N-Acetylneuraminate -> N-Acetyl-D-mannosamine + Pyruvate  (cytosol)

13. N-acetyl-D-mannosamine kinase (AMANK), EC 2.7.1.60
   N-Acetyl-D-mannosamine + ATP -> N-Acetyl-D-mannosamine 6-phosphate + ADP + H+  (cytosol)
   Genes: hprK

14. Adenosine hydrolase (ADNUC), EC 3.2.2.8
   Adenosine + H2O -> Adenine + D-Ribose  (cytosol)
   Genes: WP_014975025.1

15. Ribokinase (RBK), EC 2.7.1.15
   ATP + D-Ribose -> ADP + H+ + Alpha-D-Ribose 5-phosphate  (cytosol)
   Genes: WP_014974492.1 or WP_014975064.1

16. Ribose 5-phosphate phosphatase (R5PP)
   H2O + Alpha-D-Ribose 5-phosphate -> Phosphate + D-Ribose  (cytosol)
   Genes: Q5R05_RS01685 or Q5R05_RS02720

17. Alcohol dehydrogenase (butanol) (ALCD4), EC 1.1.1, 1.1.1.-
   NAD+ + Butanol <-> Butanal + H+ + NADH  (cytosol)
   Genes: WP_014973582.1

18. L-fucose isomerase (ARABDI), EC 5.3.1.3
   D Arabinose <-> D-Ribulose  (cytosol)
   Genes: mutS

19. L-ascorbate 6-phosphate lactonase (ASCBPL), EC 3.1.1.-
   L-ascorbate-6-phosphate + H2O -> 3-keto-L-gulonate-6-phosphate + H+  (cytosol)
   Genes: WP_014973599.1

20. 3-keto-L-gulonate 6-phosphate decarboxylase (KG6PDC), EC 4.1.1.85
   3-keto-L-gulonate-6-phosphate + H+ -> CO2 + L-Xylulose 5-phosphate  (cytosol)
   Genes: WP_014973603.1

21. L-xylulose 5-phosphate 3-epimerase (X5PL3E), EC 5.1.3.22
   L-Xylulose 5-phosphate -> L-Ribulose 5-phosphate  (cytosol)
   Genes: WP_041773112.1

22. L-ribulose-phosphate 4-epimerase (RBP4E), EC 5.1.3.4
   L-Ribulose 5-phosphate <-> D-Xylulose 5-phosphate  (cytosol)
   Genes: WP_014973605.1

23. 6-phospho-beta-glucosidase (BGLA1)
   H2O + 6pgg c -> D-Glucose 6-phosphate + D-Glucose  (cytosol)
   Genes: Q5R05_RS02725

24. Cytidine hydrolase (CYTDH), EC 3.2.2.8
   Cytidine + H2O -> Cytosine + D-Ribose  (cytosol)
   Genes: Q5R05_RS02160 or WP_014974829.1 or WP_014975025.1

25. Deoxyribokinase (DRBK), EC 2.7.1.15
   ATP + Deoxyribose -> 2-Deoxy-D-ribose 5-phosphate + ADP + H+  (cytosol)
   Genes: WP_014975064.1

26. Deoxyribose-phosphate aldolase (DRPA), EC 4.1.2.4
   2-Deoxy-D-ribose 5-phosphate -> Acetaldehyde + Glyceraldehyde 3-phosphate  (cytosol)

27. Fatty acid oxidation (Butanoyl-CoA ) (FAO4)
   Butanoyl-CoA + FAD + H2O + NAD+ -> Acetoacetyl-CoA + FADH2 + H+ + NADH  (cytosol)

28. Beta-fructofuranosidase (FFSD), EC 3.2.1.26
   H2O + Sucrose 6-phosphate -> D-Fructose + D-Glucose 6-phosphate  (cytosol)
   Genes: WP_014974142.1 or WP_041773241.1

29. Glycerol-3-phosphate dehydrogenase (NADP) (G3PD2), EC 1.1.1.94
   Glycerol 3-phosphate + NADP+ <-> Dihydroxyacetone phosphate + H+ + NADPH  (cytosol)
   Genes: Q5R05_RS02940

30. Glycerol-3-phosphatase (G3PT), EC 3.1.3.21
   Glycerol 3-phosphate + H2O -> Glycerol + Phosphate  (cytosol)
   Genes: Q5R05_RS01685 or Q5R05_RS02720

31. Glycolate oxidase (GLYCTO4)
   2-Demethylmenaquinone 8 + Glycolate -> 2-Demethylmenaquinol 8 + Glyoxylate  (cytosol)

32. Gluconokinase (GNK), EC 2.7.1.12
   ATP + D-Gluconate -> 6-Phospho-D-gluconate + ADP + H+  (cytosol)
   Genes: WP_014974664.1

33. Hydroxypyruvate reductase (NADH) (HPYRRx), EC 1.1.1.81
   H+ + Hydroxypyruvate + NADH -> (R)-Glycerate + NAD+  (cytosol)
   Genes: WP_014974771.1

34. Lactaldehyde dehydrogenase (LCADi), EC 1.2.1.22
   H2O + L-Lactaldehyde + NAD+ -> 2 H+ + L-Lactate + NADH  (cytosol)
   Genes: WP_014973582.1

35. Lacaldehyde reductase (S-propane-1,2-diol forming) (LCARS), EC 1.1.1.77
   H+ + L-Lactaldehyde + NADH <-> (S)-Propane-1,2-diol + NAD+  (cytosol)

36. Maltodextrin glucosidase (maltoheptaose) (MLTG5), EC 3.2.1.20
   H2O + Maltoheptaose -> D-Glucose + Maltohexaose  (cytosol)
   Genes: WP_014974465.1

37. Maltodextrin glucosidase (maltohexaose) (MLTG4), EC 3.2.1.20
   H2O + Maltohexaose -> D-Glucose + Maltopentaose  (cytosol)
   Genes: WP_014974465.1

38. Maltodextrin glucosidase (maltopentaose) (MLTG3), EC 3.2.1.74
   H2O + Maltopentaose -> D-Glucose + Maltotetraose  (cytosol)
   Genes: WP_014974465.1

39. Maltodextrin glucosidase (maltotetraose) (MLTG2)
   H2O + Maltotetraose -> D-Glucose + Maltotriose  (cytosol)
   Genes: WP_014974465.1

40. Maltodextrin glucosidase (maltotriose) (MLTG1), EC 3.2.1.20
   H2O + Maltotriose -> D-Glucose + Maltose  (cytosol)
   Genes: WP_014974465.1

41. 2-oxopent-4-enoate hydratase (OP4ENH), EC 4.2.1.80
   H2O + 2-Oxopent-4-enoate -> 4-Hydroxy-2-oxopentanoate  (cytosol)
   Genes: WP_014974579.1

42. 4-hydroxy-2-oxopentanoate aldolase (HOPNTAL), EC 4.1.3.39
   4-Hydroxy-2-oxopentanoate -> Acetaldehyde + Pyruvate  (cytosol)

43. Phosphomannomutase (PMANM), EC 5.4.2.8
   D-Mannose 1-phosphate <-> D-Mannose 6-phosphate  (cytosol)
   Genes: Q5R05_RS02965

44. Mannose 6-phosphate phosphatase (MN6PP)
   H2O + D-Mannose 6-phosphate -> D-Mannose + Phosphate  (cytosol)
   Genes: Q5R05_RS01685 or Q5R05_RS02720

45. Sucrose hydrolyzing enzyme (SUCR), EC 3.2.1.48
   H2O + Sucrose -> D-Fructose + D-Glucose  (cytosol)
   Genes: WP_014974142.1 or WP_014974465.1 or WP_041773241.1

46. UDPglucose 4-epimerase (UDPG4E), EC 5.1.3.2
   UDPglucose <-> UDPgalactose  (cytosol)
   Genes: galE

47. Uridine hydrolase (URIH), EC 3.2.2.3
   H2O + Uridine -> D-Ribose + Uracil  (cytosol)
   Genes: Q5R05_RS02160 or WP_014974829.1 or WP_014975025.1

48. Acetate-CoA ligase (ADP-forming) (ACCOAL), EC 6.2.1.13
   ATP + CoA + Propionate (n-C3:0) -> ADP + Phosphate + Propanoyl-CoA  (cytosol)

49. Phosphate acetyltransferase (PTA2), EC 2.3.1.8
   Phosphate + Propanoyl-CoA -> CoA + Propanoyl phosphate  (cytosol)
   Genes: pta

50. Propionate kinase (PPAKr), EC 2.7.2.15
   ADP + Propanoyl phosphate <-> ATP + Propionate (n-C3:0)  (cytosol)
   Genes: WP_014974855.1